One subsystem of PR_SR_Cellulose (itsamit/BovineGut), a genome-scale metabolic model of an organism or community that the file does not name: 12 reactions and 18 genes.
The model file names no subsystems; reactions are grouped by the subsystem or pathway that their identifiers have in BiGG, VMH, KEGG or MetaCyc, so a group may be only a fragment of its pathway.

- Glucose-1-phosphate + TTP ⇌ PPi + dTDPglucose in the c0sr. dTTP:alpha-D-glucose-1-phosphate thymidylyltransferase (EC 2.7.7.24), encoded by fig|6666666.1104745.peg.1725.
- dTDPglucose → H2O + dTDP-4-oxo-6-deoxy-D-glucose in the c0sr. dTDPglucose 4,6-hydro-lyase (EC 4.2.1.46), encoded by fig|6666666.1104745.peg.1727.
- dTDP-4-oxo-6-deoxy-D-glucose ⇌ dTDP-4-oxo-L-rhamnose in the c0sr. dTDP-4-dehydro-6-deoxy-D-glucose 3,5-epimerase (EC 5.1.3.13), encoded by fig|6666666.1104745.peg.1726.
- dTDP-rhamnose + NADP ⇌ NADPH + H+ + dTDP-4-oxo-L-rhamnose in the c0sr. dTDP-6-deoxy-L-mannose:NADP+ 4-oxidoreductase (EC 1.1.1.133), encoded by fig|6666666.1104745.peg.1404 or fig|6666666.1104745.peg.1404.
- ATP + D-Glucose ⇌ ADP + H+ + D-glucose-6-phosphate in the c0sr. ATP:D-glucose 6-phosphotransferase (EC 2.7.1.1, 2.7.1.2), encoded by fig|6666666.1104745.peg.1113.
- Glucose-1-phosphate + TTP ⇌ PPi + dTDPglucose in the c0pr. dTTP:alpha-D-glucose-1-phosphate thymidylyltransferase (EC 2.7.7.24), encoded by fig|6666666.670881.peg.1623 or fig|6666666.670881.peg.225.
- dTDPglucose → H2O + dTDP-4-oxo-6-deoxy-D-glucose in the c0pr. dTDPglucose 4,6-hydro-lyase (EC 4.2.1.46), encoded by fig|6666666.670881.peg.173 or fig|6666666.670881.peg.2656 or fig|6666666.670881.peg.1501 or fig|6666666.670881.peg.1622.
- dTDP-4-oxo-6-deoxy-D-glucose ⇌ dTDP-4-oxo-L-rhamnose in the c0pr. dTDP-4-dehydro-6-deoxy-D-glucose 3,5-epimerase (EC 5.1.3.13), encoded by fig|6666666.670881.peg.81 or fig|6666666.670881.peg.444.
- dTDP-rhamnose + NADP ⇌ NADPH + H+ + dTDP-4-oxo-L-rhamnose in the c0pr. dTDP-6-deoxy-L-mannose:NADP+ 4-oxidoreductase (EC 1.1.1.133), encoded by fig|6666666.670881.peg.235 or fig|6666666.670881.peg.235.
- Inositol 3-phosphate + H2O → Phosphate + L-Inositol in the c0pr. 1D myo Inositol 3 phosphate phosphohydrolase (EC 3.1.3.25), encoded by fig|6666666.670881.peg.1212.
- Streptomycin + ATP ⇌ Streptomycin 6-phosphate + ADP in the c0pr. ATP:streptomycin 6-phosphotransferase (EC 2.7.1.72), encoded by fig|6666666.670881.peg.2978 or fig|6666666.670881.peg.2977.
- ATP + D-Glucose → ADP + H+ + D-glucose-6-phosphate in the c0pr. ATP:D-glucose 6-phosphotransferase (EC 2.7.1.1, 2.7.1.2), encoded by fig|6666666.618173.peg.399.

Subsystem: Streptomycin biosynthesis